One subsystem of Mada106 (Talon-Jost/SynCom), a genome-scale metabolic model of an organism or community that the file does not name: 9 reactions and 5 genes.

reaction | equation | compartment | EC | gene rule | PMID
ATP:nicotinamide-nucleotide adenylyltransferase | ATP + Nicotinamide ribonucleotide <-> PPi + NAD | cytosol | 2.7.7.18 | gnl_DSMZ_unitig_0_quiver_consensus_1111379_1111933 | -
Uridine ribohydrolase | H2O + Uridine <-> Uracil + D-Ribose | cytosol | 3.2.2.3 | gnl_DSMZ_unitig_0_quiver_consensus_2917572_2916103 | -
Uridine ribohydrolase | H2O + Uridine <-> Uracil + beta-D-Ribofuranose | cytosol | 3.2.2.3 | gnl_DSMZ_unitig_0_quiver_consensus_2917572_2916103 | -
Nicotinamide amidohydrolase | H2O + Nicotinamide -> NH3 + Niacin | cytosol | 3.5.1.19 | - | -
Nicotinate D-ribonucleotide:diphosphate phosphoribosyltransferase | PRPP + Niacin -> PPi + Nicotinate ribonucleotide | cytosol | 6.3.4.21, 2.4.2.11 | gnl_DSMZ_unitig_0_quiver_consensus_2173955_2175220 | -
ATP:nicotinamide-nucleotide adenylyltransferase | ATP + Nicotinate ribonucleotide <-> PPi + Deamido-NAD | cytosol | 2.7.7.18 | gnl_DSMZ_unitig_0_quiver_consensus_1111379_1111933 | -
deamido-NAD+:ammonia ligase (AMP-forming) | NH3 + ATP + Deamido-NAD -> PPi + 2 H+ + NAD + AMP | cytosol | 6.3.5.1 | gnl_DSMZ_unitig_0_quiver_consensus_2399074_2400039 or gnl_DSMZ_unitig_0_quiver_consensus_3006259_3008349 | -
Deamido-NAD+:L-glutamine amido-ligase (AMP-forming) | H2O + ATP + L-Glutamine + Deamido-NAD -> PPi + 2 H+ + NAD + L-Glutamate + AMP | cytosol | 6.3.5.1 | gnl_DSMZ_unitig_0_quiver_consensus_3006259_3008349 | -
nicotinic acid mononucleotide pyrophosphorylase | H2O + ATP + PRPP + Niacin -> PPi + Phosphate + H+ + ADP + Nicotinate ribonucleotide | cytosol | 6.3.4.21, 2.4.2.11 | gnl_DSMZ_unitig_0_quiver_consensus_2173955_2175220 | -

Subsystem: pyridine nucleotide cycling (plants)